guanosine ribonucleotides de novo biosynthesis in Akkermansia muciniphila
Subsystem of Generated by homology with MetaCyc database (JunGeng/Microbiota-D3), a genome-scale metabolic model of Akkermansia muciniphila. It holds 4 reactions and 5 genes.

reaction | equation | compartment | EC | gene rule | PMID
IMP-DEHYDROG-RXN: IMP dehydrogenase;inosine-5'-monophosphate dehydrogenase;inosine 5'-monophosphate dehydrogenase | IMP + NAD+ + H2O <-> NADH + H+ + XMP | system | 1.1.1.205 | WP_012419788.1 | -
GMP-SYN-GLUT-RXN: GMP synthase;xanthosine-5'-phosphate:L-glutamine amido-ligase (AMP-forming) | ATP + L-glutamine + H2O + XMP -> AMP + L-glutamate + GMP + diphosphate + 2 H+ | system | 6.3.5.2 | WP_012419789.1 | -
GUANYL-KIN-RXN: GMP kinase;guanylate kinase | ATP + GMP <-> ADP + GDP | system | 2.7.4.8 | WP_012420526.1 | -
GDPKIN-RXN: GDP kinase | ATP + GDP -> ADP + GTP | system | 2.7.4.6 | WP_012419981.1 or GOZ73_RS08885 | -